A KEGG organism pathway
Organism: Pseudactinotalea sp. HY158 (Prokaryotes > Bacteria > Actinomycetota > Pseudactinotalea)
The steps and any description are KEGG's general ones. This genome's genes are matched to them by orthology.

[Reaction sequence 1]
1) beta-D-Glucose 6-phosphate => D-Glucono-1,5-lactone 6-phosphate. beta-D-Glucose 6-phosphate + NADP+ <=> D-Glucono-1,5-lactone 6-phosphate + NADPH + H+ (R02736, EC 1.1.1.363, 1.1.1.49). Catalysed by glucose-6-phosphate 1-dehydrogenase: GCE65_06710, GCE65_09595. Alternatively: beta-D-Glucose 6-phosphate + NAD+ <=> D-Glucono-1,5-lactone 6-phosphate + NADH + H+ (R10907, EC 1.1.1.363). Catalysed by glucose-6-phosphate 1-dehydrogenase: GCE65_06710, GCE65_09595.
2) D-Glucono-1,5-lactone 6-phosphate => 6-Phospho-D-gluconate. D-Glucono-1,5-lactone 6-phosphate + H2O <=> 6-Phospho-D-gluconate (R02035, EC 3.1.1.31). Catalysed by 6-phosphogluconolactonase: pgl (GCE65_06700).
3) 6-Phospho-D-gluconate => D-Ribulose 5-phosphate. 6-Phospho-D-gluconate + NADP+ <=> D-Ribulose 5-phosphate + CO2 + NADPH + H+ (R01528, EC 1.1.1.44). Catalysed by 6-phosphogluconate dehydrogenase: gnd (GCE65_00015), gndA (GCE65_08710). Alternatively: 6-Phospho-D-gluconate + NAD+ <=> D-Ribulose 5-phosphate + CO2 + NADH + H+ (R10221, EC 1.1.1.343). Catalysed by 6-phosphogluconate dehydrogenase: gnd, gndA.
4) D-Ribulose 5-phosphate <=> D-Xylulose 5-phosphate (R01529, EC 5.1.3.1). Catalysed by ribulose-phosphate 3-epimerase: rpe (GCE65_07550), GCE65_11720.
5) From the product of step 3: D-Ribulose 5-phosphate <=> D-Ribose 5-phosphate. D-Ribose 5-phosphate <=> D-Ribulose 5-phosphate (R01056, EC 5.3.1.6). Catalysed by ribose 5-phosphate isomerase B: GCE65_00445, GCE65_11475, GCE65_11715.
6) D-Ribose 5-phosphate + D-Xylulose 5-phosphate <=> Sedoheptulose 7-phosphate + D-Glyceraldehyde 3-phosphate. Sedoheptulose 7-phosphate + D-Glyceraldehyde 3-phosphate <=> D-Ribose 5-phosphate + D-Xylulose 5-phosphate (R01641, EC 2.2.1.1). Catalysed by transketolase: GCE65_06720, GCE65_09420, GCE65_09425.
7) Sedoheptulose 7-phosphate + D-Glyceraldehyde 3-phosphate <=> D-Erythrose 4-phosphate + D-Fructose 6-phosphate (R08575, EC 2.2.1.2). Catalysed by transaldolase: tal (GCE65_06715), GCE65_11765.
8) D-Erythrose 4-phosphate + D-Xylulose 5-phosphate <=> D-Fructose 6-phosphate + D-Glyceraldehyde 3-phosphate. D-Fructose 6-phosphate + D-Glyceraldehyde 3-phosphate <=> D-Erythrose 4-phosphate + D-Xylulose 5-phosphate (R01067, EC 2.2.1.1). Catalysed by transketolase: GCE65_06720, GCE65_09420, GCE65_09425.
9) D-Fructose 6-phosphate <=> alpha-D-Glucose 6-phosphate. alpha-D-Glucose 6-phosphate <=> D-Fructose 6-phosphate (R13199, EC 5.3.1.9). Catalysed by glucose-6-phosphate isomerase: GCE65_15365.
10) alpha-D-Glucose 6-phosphate <=> beta-D-Glucose 6-phosphate (R02739, EC 5.3.1.9). Catalysed by glucose-6-phosphate isomerase: GCE65_15365.

[Reaction sequence 2]
1) Acetyl-CoA + Oxaloacetate <=> Citrate. Citrate + CoA <=> Acetyl-CoA + H2O + Oxaloacetate (R00351, EC 2.3.3.1, 2.3.3.5). Catalysed by citrate synthase: GCE65_04120; 2-methylcitrate synthase: GCE65_01640.
2) Citrate => Isocitrate. Citrate <=> cis-Aconitate + H2O (R01325, EC 4.2.1.3). Catalysed by aconitate hydratase A / 2-methylisocitrate dehydratase: acnA (GCE65_07070), GCE65_08765. Then: Isocitrate <=> cis-Aconitate + H2O (R01900, EC 4.2.1.3). Catalysed by aconitate hydratase A / 2-methylisocitrate dehydratase: acnA, GCE65_08765. Alternatively: Citrate <=> Isocitrate (R01324, EC 4.2.1.3). Catalysed by aconitate hydratase A / 2-methylisocitrate dehydratase: acnA, GCE65_08765.
3) Isocitrate => 2-Oxoglutarate. Isocitrate + NADP+ <=> Oxalosuccinate + NADPH + H+ (R01899, EC 1.1.1.42). Catalysed by isocitrate dehydrogenase: GCE65_13185. Then: Oxalosuccinate <=> 2-Oxoglutarate + CO2 (R00268, EC 1.1.1.42). Catalysed by isocitrate dehydrogenase: GCE65_13185. Alternatively: Isocitrate + NADP+ <=> 2-Oxoglutarate + CO2 + NADPH + H+ (R00267, EC 1.1.1.42). Catalysed by isocitrate dehydrogenase: GCE65_13185.
4) 2-Oxoglutarate + Enzyme N6-(lipoyl)lysine => [Dihydrolipoyllysine-residue succinyltransferase] S-succinyldihydrolipoyllysine. 2-Oxoglutarate + Thiamin diphosphate <=> 3-Carboxy-1-hydroxypropyl-ThPP + CO2 (R00621, EC 1.2.4.2). Catalysed by multifunctional 2-oxoglutarate metabolism enzyme: GCE65_04685. Then: 3-Carboxy-1-hydroxypropyl-ThPP + Enzyme N6-(lipoyl)lysine <=> [Dihydrolipoyllysine-residue succinyltransferase] S-succinyldihydrolipoyllysine + Thiamin diphosphate (R03316, EC 1.2.4.2). Catalysed by multifunctional 2-oxoglutarate metabolism enzyme: GCE65_04685. Alternatively: 2-Oxoglutarate + Enzyme N6-(lipoyl)lysine <=> [Dihydrolipoyllysine-residue succinyltransferase] S-succinyldihydrolipoyllysine + CO2 (R01700, EC 1.2.4.2). Catalysed by multifunctional 2-oxoglutarate metabolism enzyme: GCE65_04685.
5) [Dihydrolipoyllysine-residue succinyltransferase] S-succinyldihydrolipoyllysine => Succinyl-CoA + Enzyme N6-(dihydrolipoyl)lysine. Succinyl-CoA + Enzyme N6-(dihydrolipoyl)lysine <=> CoA + [Dihydrolipoyllysine-residue succinyltransferase] S-succinyldihydrolipoyllysine (R02570, EC 2.3.1.61). Catalysed by multifunctional 2-oxoglutarate metabolism enzyme: GCE65_04685.
6) Enzyme N6-(dihydrolipoyl)lysine => Enzyme N6-(lipoyl)lysine. Enzyme N6-(dihydrolipoyl)lysine + NAD+ <=> Enzyme N6-(lipoyl)lysine + NADH + H+ (R07618, EC 1.8.1.4). Catalysed by dihydrolipoyl dehydrogenase: lpdA (GCE65_08110).
7) Succinyl-CoA <=> Succinate. ATP + Succinate + CoA <=> ADP + Orthophosphate + Succinyl-CoA (R00405, EC 6.2.1.5). Catalysed by succinyl-CoA synthetase alpha subunit: sucD (GCE65_13235); succinyl-CoA synthetase beta subunit: sucC (GCE65_13240).
8) Succinate <=> Fumarate. Quinone + Succinate <=> Hydroquinone + Fumarate (R02164, EC 1.3.5.1). Catalysed by succinate dehydrogenase flavoprotein subunit: GCE65_13030; succinate dehydrogenase iron-sulfur subunit: sdhB (GCE65_13035); succinate dehydrogenase cytochrome b subunit: sdhC (GCE65_13020); succinate dehydrogenase membrane anchor subunit: GCE65_13025.
9) Fumarate <=> (S)-Malate. (S)-Malate <=> Fumarate + H2O (R01082, EC 4.2.1.2). Catalysed by fumarate hydratase, class II: GCE65_13335.
10) (S)-Malate <=> Oxaloacetate. (S)-Malate + NAD+ <=> Oxaloacetate + NADH + H+ (R00342, EC 1.1.1.37). Catalysed by malate dehydrogenase: GCE65_13180.

[Reaction sequence 3]
1) Glycerone phosphate <=> D-Glyceraldehyde 3-phosphate. D-Glyceraldehyde 3-phosphate <=> Glycerone phosphate (R01015, EC 5.3.1.1). Catalysed by triosephosphate isomerase (TIM): GCE65_06685.
2) D-Glyceraldehyde 3-phosphate <=> 3-Phospho-D-glyceroyl phosphate. D-Glyceraldehyde 3-phosphate + Orthophosphate + NAD+ <=> 3-Phospho-D-glyceroyl phosphate + NADH + H+ (R01061, EC 1.2.1.12). Catalysed by glyceraldehyde 3-phosphate dehydrogenase (phosphorylating): gap (GCE65_06675).
3) 3-Phospho-D-glyceroyl phosphate <=> 3-Phospho-D-glycerate. ATP + 3-Phospho-D-glycerate <=> ADP + 3-Phospho-D-glyceroyl phosphate (R01512, EC 2.7.2.3). Catalysed by phosphoglycerate kinase: pgk (GCE65_06680).
4) 3-Phospho-D-glycerate <=> 2-Phospho-D-glycerate. 2-Phospho-D-glycerate <=> 3-Phospho-D-glycerate (R01518, EC 5.4.2.11). Catalysed by 2,3-bisphosphoglycerate-dependent phosphoglycerate mutase: GCE65_02025.
5) 2-Phospho-D-glycerate <=> Phosphoenolpyruvate. 2-Phospho-D-glycerate <=> Phosphoenolpyruvate + H2O (R00658, EC 4.2.1.11). Catalysed by enolase 1/2/3: GCE65_03485, GCE65_09720.
6) Phosphoenolpyruvate => Pyruvate. ATP + Pyruvate <=> ADP + Phosphoenolpyruvate (R00200, EC 2.7.1.40). Catalysed by pyruvate kinase: pyk (GCE65_06440).

[Reaction sequence 4 (genes listed for only part of it)]
1) Oxaloacetate + Propanoyl-CoA <=> 2-Methylcitrate. 2-Methylcitrate + CoA <=> Propanoyl-CoA + Oxaloacetate + H2O (R00931, EC 2.3.3.5). Catalysed by 2-methylcitrate synthase: GCE65_01640.
2) 2-Methylcitrate => 2-Methyl-trans-aconitate. Reaction R11263. No gene is listed for this step.
3) 2-Methyl-trans-aconitate => (Z)-But-2-ene-1,2,3-tricarboxylate. Reaction R11264. No gene is listed for this step.
Alternative to steps 2-3: 2-Methylcitrate => (Z)-But-2-ene-1,2,3-tricarboxylate. 2-Methylcitrate <=> (Z)-But-2-ene-1,2,3-tricarboxylate + H2O (R04424, EC 4.2.1.79). Catalysed by 2-methylcitrate dehydratase: GCE65_01630, GCE65_14015.
4) (Z)-But-2-ene-1,2,3-tricarboxylate <=> (2S,3R)-3-Hydroxybutane-1,2,3-tricarboxylate. (2S,3R)-3-Hydroxybutane-1,2,3-tricarboxylate <=> (Z)-But-2-ene-1,2,3-tricarboxylate + H2O (R04425, EC 4.2.1.99). Catalysed by aconitate hydratase A / 2-methylisocitrate dehydratase: acnA, GCE65_08765.
5) (2S,3R)-3-Hydroxybutane-1,2,3-tricarboxylate <=> Succinate. (2S,3R)-3-Hydroxybutane-1,2,3-tricarboxylate <=> Pyruvate + Succinate (R00409, EC 4.1.3.30). Catalysed by methylisocitrate lyase: prpB (GCE65_01635).
6) Succinate <=> Fumarate. Reaction R02164 (GCE65_13030, sdhB, sdhC, GCE65_13025), as in step 8 of reaction sequence 2.
7) Fumarate <=> (S)-Malate. Reaction R01082 (GCE65_13335), as in step 9 of reaction sequence 2.
8) (S)-Malate <=> Oxaloacetate. Reaction R00342 (GCE65_13180), as in step 10 of reaction sequence 2.

[Reaction sequence 5]
1) Glycine + Lipoylprotein <=> [Protein]-S8-aminomethyldihydrolipoyllysine + CO2 (R03425, EC 1.4.4.2). Catalysed by glycine cleavage system P protein (glycine dehydrogenase): gcvP (GCE65_06950).
2) [Protein]-S8-aminomethyldihydrolipoyllysine + Tetrahydrofolate <=> Dihydrolipoylprotein + 5,10-Methylenetetrahydrofolate + Ammonia (R04125, EC 2.1.2.10). Catalysed by glycine cleavage system T protein (aminomethyltransferase): gcvT (GCE65_06940).
3) Dihydrolipoylprotein => Lipoylprotein. Dihydrolipoylprotein + NAD+ <=> Lipoylprotein + NADH + H+ (R03815, EC 1.8.1.4). Catalysed by dihydrolipoyl dehydrogenase: lpdA.
4) From the substrate of step 2: Glycine + Tetrahydrofolate => Ammonia + 5,10-Methylenetetrahydrofolate. Glycine + Tetrahydrofolate + NAD+ <=> 5,10-Methylenetetrahydrofolate + Ammonia + CO2 + NADH + H+ (R01221, EC 1.4.1.27). Catalysed by glycine cleavage system P protein (glycine dehydrogenase): gcvP; dihydrolipoyl dehydrogenase: lpdA; glycine cleavage system T protein (aminomethyltransferase): gcvT; glycine cleavage system H protein: gcvH (GCE65_06945).

[Reaction sequence 6]
1) 3-Phospho-D-glycerate => 3-Phosphonooxypyruvate. 3-Phospho-D-glycerate + NAD+ <=> 3-Phosphonooxypyruvate + NADH + H+ (R01513, EC 1.1.1.95). Catalysed by D-3-phosphoglycerate dehydrogenase / 2-oxoglutarate reductase: serA (GCE65_10250).
2) 3-Phosphonooxypyruvate => O-Phospho-L-serine. O-Phospho-L-serine + 2-Oxoglutarate <=> 3-Phosphonooxypyruvate + L-Glutamate (R04173, EC 2.6.1.52). Catalysed by phosphoserine aminotransferase: GCE65_02755.
3) O-Phospho-L-serine => L-Serine. O-Phospho-L-serine + H2O <=> L-Serine + Orthophosphate (R00582, EC 3.1.3.3). Catalysed by phosphoserine phosphatase: serB (GCE65_06055).

[Reaction sequence 7]
1) L-Serine => O-Acetyl-L-serine. L-Serine + Acetyl-CoA <=> O-Acetyl-L-serine + CoA (R00586, EC 2.3.1.30). Catalysed by serine O-acetyltransferase: cysE (GCE65_11695).
2) O-Acetyl-L-serine + Hydrogen sulfide => L-Cysteine. O-Acetyl-L-serine + Hydrogen sulfide <=> L-Cysteine + Acetate (R00897, EC 2.5.1.47). Catalysed by cysteine synthase: cysK (GCE65_11690).

[Reaction sequence 8]
1) Acetyl-CoA <=> Acetyl phosphate. Acetyl-CoA + Orthophosphate <=> CoA + Acetyl phosphate (R00230, EC 2.3.1.8). Catalysed by phosphate acetyltransferase: GCE65_13320.
2) Acetyl phosphate <=> Acetate. ATP + Acetate <=> ADP + Acetyl phosphate (R00315, EC 2.7.2.1). Catalysed by acetate kinase: GCE65_13325.

[Reaction sequence 9 (genes listed for only part of it)]
1) alpha-D-Glucose => alpha-D-Glucose 6-phosphate. ATP + alpha-D-Glucose <=> ADP + alpha-D-Glucose 6-phosphate (R01786, EC 2.7.1.2). Catalysed by glucokinase: GCE65_01310, GCE65_01760. Alternatively: Polyphosphate + alpha-D-Glucose <=> Polyphosphate + alpha-D-Glucose 6-phosphate (R02189, EC 2.7.1.63). Catalysed by polyphosphate glucokinase: GCE65_08220, GCE65_13550.
2) alpha-D-Glucose 6-phosphate <=> D-Fructose 6-phosphate. Reaction R13199 (GCE65_15365), as in step 9 of reaction sequence 1.
3) D-Fructose 6-phosphate => D-Fructose 1,6-bisphosphate. Reaction R00756 or R05805. No gene is listed for this step.
4) D-Fructose 1,6-bisphosphate <=> Glycerone phosphate + D-Glyceraldehyde 3-phosphate (R01068, EC 4.1.2.13). Catalysed by fructose-bisphosphate aldolase, class II: GCE65_12855, fbaA (GCE65_14990).
5) Glycerone phosphate <=> D-Glyceraldehyde 3-phosphate. Reaction R01015 (GCE65_06685), as in step 1 of reaction sequence 3.
6) D-Glyceraldehyde 3-phosphate <=> 3-Phospho-D-glyceroyl phosphate. Reaction R01061 (gap), as in step 2 of reaction sequence 3.
7) 3-Phospho-D-glyceroyl phosphate <=> 3-Phospho-D-glycerate. Reaction R01512 (pgk), as in step 3 of reaction sequence 3.
8) 3-Phospho-D-glycerate <=> 2-Phospho-D-glycerate. Reaction R01518 (GCE65_02025), as in step 4 of reaction sequence 3.
9) 2-Phospho-D-glycerate <=> Phosphoenolpyruvate. Reaction R00658 (GCE65_03485, GCE65_09720), as in step 5 of reaction sequence 3.
10) Phosphoenolpyruvate => Pyruvate. Reaction R00200 (pyk), as in step 6 of reaction sequence 3.

[Reaction sequence 10 (genes listed for only part of it)]
1) Acetyl-CoA <=> Pyruvate. Reaction R01196 or R10866. No gene is listed for this step.
2) Pyruvate => Phosphoenolpyruvate. ATP + Pyruvate + H2O <=> AMP + Phosphoenolpyruvate + Orthophosphate (R00199, EC 2.7.9.2). Catalysed by pyruvate, water dikinase: GCE65_09570. Alternatively: ATP + Pyruvate + Orthophosphate <=> AMP + Phosphoenolpyruvate + Diphosphate (R00206, EC 2.7.9.1). Catalysed by pyruvate, orthophosphate dikinase: GCE65_15230.
3) Phosphoenolpyruvate => Oxaloacetate. Orthophosphate + Oxaloacetate <=> H2O + Phosphoenolpyruvate + CO2 (R00345, EC 4.1.1.31). Catalysed by phosphoenolpyruvate carboxylase: GCE65_12260.
Alternative to steps 2-3: Pyruvate => Oxaloacetate. ATP + Pyruvate + HCO3- <=> ADP + Orthophosphate + Oxaloacetate (R00344, EC 6.4.1.1). Catalysed by pyruvate carboxylase: GCE65_07755.
4) Oxaloacetate <=> (S)-Malate. Reaction R00342 (GCE65_13180), as in step 10 of reaction sequence 2.
5) (S)-Malate <=> Fumarate. Reaction R01082 (GCE65_13335), as in step 9 of reaction sequence 2.
6) Fumarate <=> Succinate. Reaction R02164 (GCE65_13030, sdhB, sdhC, GCE65_13025), as in step 8 of reaction sequence 2.
7) Succinate <=> Succinyl-CoA. Reaction R00405 (sucD, sucC), as in step 7 of reaction sequence 2.
8) Succinyl-CoA <=> 2-Oxoglutarate. Reaction R01197. No gene is listed for this step.
9) 2-Oxoglutarate <=> Isocitrate. Reaction R00267 (GCE65_13185), as in step 3 of reaction sequence 2.
10) Isocitrate => cis-Aconitate. Reaction R01900 (acnA, GCE65_08765), as in step 2 of reaction sequence 2.
11) cis-Aconitate => Citrate. Reaction R01325 (acnA, GCE65_08765), as in step 2 of reaction sequence 2.
12) Citrate => (3S)-Citryl-CoA. Reaction R01322. No gene is listed for this step.
13) (3S)-Citryl-CoA => Oxaloacetate + Acetyl-CoA. Reaction R00354. No gene is listed for this step.

[Further reactions]
Acetyl-CoA => Malonyl-CoA. ATP + Acetyl-CoA + HCO3- <=> ADP + Orthophosphate + Malonyl-CoA (R00742, EC 6.4.1.2). Catalysed by acetyl-CoA/propionyl-CoA/long-chain acyl-CoA carboxylase, biotin carboxylase, biotin carboxyl carrier protein: GCE65_04170.
Propanoyl-CoA => (S)-Methylmalonyl-CoA. ATP + Propanoyl-CoA + HCO3- <=> ADP + Orthophosphate + (S)-Methylmalonyl-CoA (R01859, EC 6.4.1.3). Catalysed by acetyl-CoA/propionyl-CoA/long-chain acyl-CoA carboxylase, biotin carboxylase, biotin carboxyl carrier protein: GCE65_04170; propionyl-CoA/long-chain acyl-CoA carboxylase carboxyl transferase subunit: GCE65_04360.
Acetoacetyl-CoA <=> Acetyl-CoA. 2 Acetyl-CoA <=> CoA + Acetoacetyl-CoA (R00238, EC 2.3.1.9). Catalysed by acetyl-CoA C-acetyltransferase: GCE65_14820.
D-Erythrose 4-phosphate + Glycerone phosphate => Sedoheptulose 1,7-bisphosphate. Sedoheptulose 1,7-bisphosphate <=> Glycerone phosphate + D-Erythrose 4-phosphate (R01829, EC 4.1.2.13). Catalysed by fructose-bisphosphate aldolase, class II: GCE65_12855, fbaA.
Hydrogen peroxide => Oxygen. 2 Hydrogen peroxide <=> Oxygen + 2 H2O (R00009, EC 1.11.1.6). Catalysed by catalase: GCE65_16000.
Glycine => L-Serine. 5,10-Methylenetetrahydrofolate + Glycine + H2O <=> Tetrahydrofolate + L-Serine (R00945, EC 2.1.2.1). Catalysed by glycine hydroxymethyltransferase: GCE65_13115.
(S)-Malate <=> Pyruvate. (S)-Malate + NAD+ <=> Pyruvate + CO2 + NADH + H+ (R00214, EC 1.1.1.38). Catalysed by malate dehydrogenase (oxaloacetate-decarboxylating): GCE65_05050.
5,10-Methylenetetrahydromethanopterin => 5-Methyl-5,6,7,8-tetrahydromethanopterin. 5,10-Methylenetetrahydromethanopterin + Reduced coenzyme F420 <=> 5-Methyl-5,6,7,8-tetrahydromethanopterin + Coenzyme F420 (R04464, EC 1.5.98.2). Catalysed by 5,10-methylenetetrahydromethanopterin reductase: GCE65_14670.
Acetate => Acetyl-CoA. ATP + Acetate + CoA <=> AMP + Diphosphate + Acetyl-CoA (R00235, EC 6.2.1.1). Catalysed by acetyl-CoA synthetase: acs (GCE65_01695).
10-Formyltetrahydrofolate => 5,10-Methenyltetrahydrofolate. 5,10-Methenyltetrahydrofolate + H2O <=> 10-Formyltetrahydrofolate + H+ (R01655, EC 3.5.4.9). Catalysed by methylenetetrahydrofolate dehydrogenase (NADP+) / methenyltetrahydrofolate cyclohydrolase: GCE65_13110.
5,10-Methenyltetrahydrofolate => 5,10-Methylenetetrahydrofolate. 5,10-Methylenetetrahydrofolate + NADP+ <=> 5,10-Methenyltetrahydrofolate + NADPH (R01220, EC 1.5.1.5). Catalysed by methylenetetrahydrofolate dehydrogenase (NADP+) / methenyltetrahydrofolate cyclohydrolase: GCE65_13110.
5,10-Methylenetetrahydrofolate => 5-Methyltetrahydrofolate. 5-Methyltetrahydrofolate + NAD+ <=> 5,10-Methylenetetrahydrofolate + NADH + H+ (R07168, EC 1.5.1.54). Catalysed by methylenetetrahydrofolate reductase (NADH): GCE65_00895.
Propanoyl-CoA => Propenoyl-CoA. Propanoyl-CoA + Oxygen <=> Propenoyl-CoA + Hydrogen peroxide (R12356, EC 1.3.3.6). Catalysed by acyl-CoA oxidase: GCE65_14805.
D-arabino-Hex-3-ulose 6-phosphate <=> D-Fructose 6-phosphate (R05339, EC 5.3.1.27). Catalysed by 6-phospho-3-hexuloisomerase: GCE65_00430.
D-Ribose 5-phosphate <=> 5-Phospho-alpha-D-ribose 1-diphosphate. ATP + D-Ribose 5-phosphate <=> AMP + 5-Phospho-alpha-D-ribose 1-diphosphate (R01049, EC 2.7.6.1). Catalysed by ribose-phosphate pyrophosphokinase: GCE65_03455.
2-Oxoglutarate <=> L-Glutamate. L-Glutamate + NADP+ + H2O <=> 2-Oxoglutarate + Ammonia + NADPH + H+ (R00248, EC 1.4.1.3). Catalysed by glutamate dehydrogenase (NAD(P)+): GCE65_15990.
(S)-Malate <=> Acetyl-CoA + Glyoxylate. (S)-Malate + CoA <=> Acetyl-CoA + H2O + Glyoxylate (R00472, EC 2.3.3.9). Catalysed by malate synthase: aceB (GCE65_05005).
Pyruvate => Acetyl-CoA. Pyruvate + CoA + NAD+ <=> Acetyl-CoA + CO2 + NADH + H+ (R00209, EC 1.2.1.104). Catalysed by pyruvate dehydrogenase E1 component: aceE (GCE65_08330); dihydrolipoyl dehydrogenase: lpdA; pyruvate dehydrogenase E2 component (dihydrolipoyllysine-residue acetyltransferase): sucB (GCE65_08115).
Butanoyl-CoA => Crotonoyl-CoA. Butanoyl-CoA + FAD <=> FADH2 + Crotonoyl-CoA (R01175, EC 1.3.3.6). Catalysed by acyl-CoA oxidase: GCE65_14805.
(S)-3-Hydroxybutanoyl-CoA <=> Acetoacetyl-CoA. (S)-3-Hydroxybutanoyl-CoA + NADP+ <=> Acetoacetyl-CoA + NADPH + H+ (R01976, EC 1.1.1.157). Catalysed by 3-hydroxybutyryl-CoA dehydrogenase: GCE65_11500.
2-Oxoglutarate => Succinyl-CoA. 2-Oxoglutarate + CoA + NAD+ <=> Succinyl-CoA + CO2 + NADH + H+ (R08549, EC 1.2.1.105). Catalysed by dihydrolipoyl dehydrogenase: lpdA; multifunctional 2-oxoglutarate metabolism enzyme: GCE65_04685.
alpha-D-Glucose 6-phosphate <=> beta-D-Fructose 6-phosphate (R02740, EC 5.3.1.9). Catalysed by glucose-6-phosphate isomerase: GCE65_15365.
L-Serine => Ammonia + Pyruvate. L-Serine <=> Pyruvate + Ammonia (R00220, EC 4.3.1.19). Catalysed by threonine dehydratase: GCE65_01865, ilvA (GCE65_12915).
Formate => CO2. Formate + NAD+ <=> H+ + CO2 + NADH (R00519, EC 1.17.1.9). Catalysed by formate dehydrogenase major subunit: fdnG (GCE65_14230); formate dehydrogenase iron-sulfur subunit: GCE65_14225.
D-Gluconic acid => 6-Phospho-D-gluconate. ATP + D-Gluconic acid <=> ADP + 6-Phospho-D-gluconate (R01737, EC 2.7.1.12). Catalysed by gluconokinase: GCE65_05975.
Formaldehyde => Formate. Formaldehyde + NAD+ + H2O <=> Formate + NADH + H+ (R00604, EC 1.2.1.46). Catalysed by glutathione-independent formaldehyde dehydrogenase: fdhA (GCE65_14175).

Name of this pathway: Carbon metabolism - Pseudactinotalea sp. HY158
KEGG pathway psei01200
Class: Pathway map

[Modules complete in this genome]
Serine biosynthesis, glycerate-3P => serine (M00020)
Cysteine biosynthesis, serine => cysteine (M00021)
Citrate cycle, first carbon oxidation, oxaloacetate => 2-oxoglutarate (M00010)
Citrate cycle, second carbon oxidation, 2-oxoglutarate => oxaloacetate (M00011)
Glycolysis, core module involving three-carbon compounds (M00002)
Pentose phosphate pathway (Pentose phosphate cycle) (M00004)
PRPP biosynthesis, ribose-5P => PRPP (M00005)
Pentose phosphate pathway, oxidative phase, glucose-6P => ribulose-5P (M00006)
Pentose phosphate pathway, non-oxidative phase, fructose-6P => ribose-5P (M00007)
Citrate cycle (TCA cycle, Krebs cycle) (M00009)
Glycine cleavage system (M00621)
Phosphate acetyltransferase-acetate kinase pathway, acetyl-CoA => acetate (M00579)
CAM (Crassulacean acid metabolism), dark (M00168)
Pyruvate oxidation, pyruvate => acetyl-CoA (M00307)
Methylcitrate cycle (M00982)
